One subsystem of AGORA2 Pseudomonas aeruginosa DK2, a genome-scale metabolic model of Pseudomonas aeruginosa DK2, version 2.01: 14 reactions and 22 genes.
Reactions are grouped by the subsystem they have in other AGORA2 strains.

1. 3,4-Dihydroxy-2-butanone-4-phosphate synthase, EC 4.1.99.12
   D-ribulose 5-phosphate(2-) -> 3,4-dihydroxy-2-butanone 4-phosphate + Formate + proton  (cytoplasm)
   Genes: 1093787.3.839_6.peg

2. riboflavin synthase, EC 2.5.1.9
   4-(1-D-Ribitylamino)-5-aminouracil + 3,4-dihydroxy-2-butanone 4-phosphate -> 6,7-Dimethyl-8-(1-D-ribityl)lumazine + 2 Water + hydrogenphosphate  (cytoplasm)
   Genes: 1093787.3.840_8.peg

3. riboflavin synthase, EC 2.5.1.9
   2 6,7-Dimethyl-8-(1-D-ribityl)lumazine -> 4-(1-D-Ribitylamino)-5-aminouracil + Riboflavin  (cytoplasm)
   Genes: 1093787.3.838_10.peg

4. Riboflavin Kinase, EC 2.7.1.26
   ATP + Riboflavin -> ADP + FMN + proton  (cytoplasm)
   Genes: 1093787.3.4905_19_17.peg

5. FMN Adenylyltransferase, EC 2.7.7.2
   ATP + FMN + proton -> Flavin adenine dinucleotide oxidized + Diphosphate  (cytoplasm)
   Genes: 1093787.3.4905_19_17.peg

6. FMN reductase, EC 1.5.1.29
   FMN + proton + Nicotinamide adenine dinucleotide - reduced -> Reduced FMN + Nicotinamide adenine dinucleotide  (cytoplasm)
   Genes: WP_003089470.1 or WP_003082483.1 or PADK2_RS07095 or PADK2_RS13530

7. diaminohydroxyphosphoribosylaminopryrimidine deaminase (25drapp), EC 3.5.4.26
   2,5-Diamino-6-(ribosylamino)-4-(3H)-pyrimidinone 5-phosphate + Water + proton -> 5-Amino-6-(5-phosphoribosylamino)uracil + Ammonium  (cytoplasm)
   Genes: 1093787.3.837_2_5.peg

8. 5-amino-6-(5-phosphoribosylamino)uracil reductase, EC 1.1.1.193
   5-Amino-6-(5-phosphoribosylamino)uracil + proton + Nicotinamide adenine dinucleotide phosphate - reduced -> 5-Amino-6-(5-phosphoribitylamino)uracil + Nicotinamide adenine dinucleotide phosphate  (cytoplasm)
   Genes: 1093787.3.837_2_5.peg

9. pyrimidine phosphatase, EC 3.1.3.-
   5-Amino-6-(5-phosphoribitylamino)uracil + Water -> 4-(1-D-Ribitylamino)-5-aminouracil + hydrogenphosphate  (cytoplasm)

10. Ferroxidase, EC 1.16.3.1
   4 Fe2+ + 4 proton + O2 -> 4 Fe3+ + 2 Water  (cytoplasm)
   Genes: PADK2_RS20810

11. GTP cyclohydrolase II, EC 3.5.4.25
   GTP + 3 Water -> 2,5-Diamino-6-hydroxy-4-(5-phosphoribosylamino)-pyrimidine + Formate + 2 proton + Diphosphate  (cytoplasm)
   Genes: 1093787.3."839_6.peg or 1093787.3.846".peg

12. diaminohydroxyphosphoribosylaminopyrimidine deaminase, EC 3.5.4.26
   2,5-Diamino-6-hydroxy-4-(5-phosphoribosylamino)-pyrimidine + Water + proton -> 5-Amino-6-(5-phosphoribosylamino)uracil + Ammonium  (cytoplasm)
   Genes: (PADK2_RS04115 and PADK2_RS04115) or WP_003101232.1 or PADK2_RS00725 or WP_003117776.1 or PADK2_RS00685 or PADK2_RS18100

13. GTP diphosphokinase, EC 2.7.6.5
   ATP + GTP -> AMP + Guanosine 3-diphosphate 5-triphosphate + proton  (cytoplasm)
   Genes: PADK2_RS20960 or PADK2_RS28400 or WP_003086042.1

14. 5-Nucleotidase (dTMP), EC 3.1.3.35, 3.1.3.5, 3.1.3.89
   Water + NMN -> hydrogenphosphate + N-Ribosylnicotinamide  (cytoplasm)
   Genes: WP_003118497.1

Genes: 1093787.3.837_2_5.peg, 1093787.3.839_6.peg, PADK2_RS04115, WP_003101232.1, PADK2_RS00725, WP_003117776.1, PADK2_RS00685, PADK2_RS18100, PADK2_RS20810, 1093787.3.4905_19_17.peg, WP_003089470.1, WP_003082483.1, PADK2_RS07095, PADK2_RS13530, 1093787.3."839_6.peg, 1093787.3.846".peg, PADK2_RS20960, PADK2_RS28400, WP_003086042.1, WP_003118497.1, 1093787.3.840_8.peg, 1093787.3.838_10.peg

Subsystem: Vitamin B2 metabolism